1134454.3 (emmamglass/PATHGENN), a genome-scale metabolic model of Cutibacterium acnes HL096PA1: subsystems with one or two reactions
The model file names no subsystems; reactions are grouped by the subsystem or pathway that their identifiers have in BiGG, VMH, KEGG or MetaCyc, so a group may be only a fragment of its pathway.
Identifiers like pac:PPA2185 are KEGG genes, often of other species, which seem to stand in for this genome's matching genes.

Carbon fixation pathways in prokaryotes
- (E)-3-carboxybut-2-enoyl-CoA + H2O <=> L-Citramalyl-CoA in the cytosol. (3S)-citramalyl-CoA hydro-lyase (mesaconyl-C4-CoA-forming) (EC 4.2.1.153), encoded by pac:PPA2185.
- NADP + Propionyl-CoA <=> Acrylyl-CoA + NADPH + H+ in the cytosol. Propanoyl-Coa:Nadp+ 2-Oxidoreductase, Nucleus (EC 1.3.1.-, 1.3.1.84), encoded by pses:PSCI_5565.

glycerol degradation V
- Phosphoenolpyruvate + Glycerone => Glycerone-phosphate + Pyruvate in the cytosol. Phosphoenolpyruvate:glycerone phosphotransferase (EC 2.7.1.121), encoded by tpro:Ga0080559_TMP3676 or pak:HMPREF0675_5009 or pak:HMPREF0675_5008 or oan:Oant_4071 or paz:TIA2EST2_09480 or lne:FZC33_06400 or agg:C1N71_06580 or parr:EOJ32_14045 or cut:CUTER_04700.

Styrene degradation
- Acrylamide + H2O => NH3 + Acrylate in the cytosol. Acrylamidase (EC 3.5.1.4), encoded by lagg:B0E33_10030 or vei:Veis_0353 or bsed:DN745_04490 or pac:PPA2054 or pak:HMPREF0675_5120.

Sulfur metabolism
- Decylubiquinone + 2 H2S2O3 <=> Decylubiquinol + Tetrathionate in the cytosol. thiosulfate:6-decylubiquinone oxidoreductase (EC 1.8.5.2), encoded by laj:A0128_00405.
- Methyl sulfide + H2O + mql7 <=> DMSO + Menaquinol in the cytosol. dimethyl sulfide:menaquinone oxidoreductase (EC 1.8.5.3), encoded by pak:HMPREF0675_3562 or pak:HMPREF0675_3564 or pac:PPA0516.

molybdenum cofactor biosynthesis
- Molybdopterin + ATP <=> 5'-O-{[({[(5aR,8R,9aR)-2-amino-4-oxo-6-sulfanyl-7-sulfido-3,5,5a,8,9a,10-hexahydro-4H-pyrano[3,2-g]pteridin-8-yl]methoxy}phosphinato)oxy]phosphinato}adenosine + PPi in the cytosol. ATP:molybdopterin adenylyltransferase (EC 2.7.7.75), encoded by acm:AciX9_3605.
- Molybdate + 5'-O-{[({[(5aR,8R,9aR)-2-amino-4-oxo-6-sulfanyl-7-sulfido-3,5,5a,8,9a,10-hexahydro-4H-pyrano[3,2-g]pteridin-8-yl]methoxy}phosphinato)oxy]phosphinato}adenosine + H+ <=> Mo-molybdopterin + H2O + AMP in the cytosol. Adenylyl-Molybdopterin:Molybdate Molybdate Transferase (Amp-Forming) (EC 2.10.1.1), encoded by aai:AARI_04680 or tes:BW730_11485 or iva:Isova_2221 or git:C6V83_08510 or pak:HMPREF0675_3540 or lxl:KDY119_02433 or pak:HMPREF0675_3546.

pyruvate fermentation to acetate and lactate I
- NAD + CoA + Pyruvate <=> NADH + CO2 + Acetyl-CoA in the cytosol. Pyruvate Dehydrogenase (EC 1.2.1.-, 1.2.1.M10, 1.2.4.1), encoded by pak:HMPREF0675_5143 or mac:MA_1652 or dru:Desru_3401 or pak:HMPREF0675_4049 or pak:HMPREF0675_4290 or pak:HMPREF0675_5145 or pak:HMPREF0675_5144.

ribose phosphorylation
- Ribose <=> beta-D-Ribofuranose in the cytosol. D-Ribose Pyranase (EC 5.-.-.-, 5.4.99.-, 5.4.99.62), encoded by pak:HMPREF0675_3017.

Benzoate degradation
- 3-oxoadipate-enol-lactone + H2O <=> 3-Oxoadipate + H+ in the cytosol. 4-Carboxymethylbut-3-en-4-olide enol-lactonohydrolase (EC 3.1.1.24), encoded by palk:PSAKL28_38830 or strt:A8713_02735.
- 4-Carboxymuconolactone => 3-Carboxy-cis,cis-muconate + H+ in the cytosol. 2-Carboxy-2,5-dihydro-5-oxofuran-2-acetate lyase (decyclizing) (EC 5.5.1.2), encoded by pra:PALO_02685.

superpathway of cytosolic glycolysis (plants), pyruvate dehydrogenase and TCA cycle
- NAD + CoA + 2-Oxoglutarate <=> NADH + CO2 + Succinyl-CoA in the cytosol. 2-Oxoglutarate dehydrogenase complex (EC 1.2.1.M9, 1.2.4.2, 1.8.1.4), encoded by mac:MA_1652 or pac:PPA1261 or dru:Desru_3401 or pak:HMPREF0675_4290 or pak:HMPREF0675_3762.

N-Glycan biosynthesis
- GDP-mannose + Dolichyl phosphate + H+ <=> Dolichyl phosphate D-mannose + GDP in the cytosol. GDPmannose:dolichyl-phosphate O-beta-D-mannosyltransferase (EC 2.4.1.83), encoded by sat:SYN_02391 or dew:DGWBC_0974 or pac:PPA1222.

beta-alanine biosynthesis II
- ATP + CoA + Propionate => Propionyl-CoA + PPi + AMP + H+ in the cytosol. Propionate--Coa Ligase (EC 6.2.1.1, 6.2.1.17), encoded by acij:JS278_01937 or pra:PALO_06515 or paw:PAZ_c09470 or msv:Mesil_1587.

Butanoate metabolism
- 4-Oxobutanoate + NADPH + H+ <=> 4-Hydroxybutanoate + NADP in the cytosol. 4-hydroxybutanoate:NADP+ oxidoreductase (EC 1.1.1.-, 1.1.1.co, 1.2.1.16), encoded by pacd:EGX94_12460 or arca:HC352_00210.
- Acetyl-CoA + 4-Hydroxybutanoate <=> 4-Hydroxybutyryl-CoA + Acetate in the cytosol. RXN-8889 (EC 2.8.3.-), encoded by mtp:Mthe_0086.

Naphthalene degradation
- (2-Naphthyl)methanol + NAD <=> 2-Naphthaldehyde + NADH + H+ in the cytosol. Alcohol:Nad+ Oxidoreductase (EC 1.1.1.1), encoded by kra:Krad_2224 or msg:MSMEI_6651 or wei:EQG49_11970 or pac:PPA0539 or bul:BW21_1944 or reh:H16_B1699.
- 1-Naphthalenemethanol + NAD <=> 1-Naphthaldehyde + NADH + H+ in the cytosol. 1-Hydroxymethylnaphthalene:Nad+ Oxidoreductase (EC 1.1.1.1), encoded by kra:Krad_2224 or msg:MSMEI_6651 or wei:EQG49_11970 or pac:PPA0539 or bul:BW21_1944 or reh:H16_B1699.

Retinol metabolism
- Retinol + NAD <=> Retinal + NADH + H+ in the cytosol. Retinol Dehydrogenase (EC 1.1.1.1, 1.1.1.105), encoded by kra:Krad_2224 or msg:MSMEI_6651 or wei:EQG49_11970 or pac:PPA0539 or reh:H16_B1699.

Glycosphingolipid biosynthesis - ganglio series
- GM2 + H2O <=> N-Acetyl-beta-D-galactosamine + GM3 in the cytosol. N-Acetyl-D-galactosaminyl-(N-acetylneuraminyl)-D-galactosyl-D- glucosylceramide N-acetylhexosaminohydrolase (EC 3.2.1.52), encoded by pach:PAGK_0062 or gdj:Gdia_1396 or psei:GCE65_03260 or kra:Krad_3733.

D-Alanine metabolism
- L-Alanine <=> D-Alanine in the cytosol. ALAR (EC 5.1.1.1), encoded by pac:PPA2285 or rrs:RoseRS_2559 or thp:BG95_05855.
- 2 D-Alanine + ATP => Ala-Ala + ADP + Phosphate + H+ in the cytosol. ALAALAr (EC 6.3.2.4), encoded by pak:HMPREF0675_4405 or pach:PAGK_2246.

Carbon fixation in photosynthetic organisms
- D-fructose-6-phosphate + Glyceraldehyde3-phosphate <=> D-Xylulose5-phosphate + D-Erythrose4-phosphate in the cytosol. Transketolase, Putative (EC 2.2.1.1), encoded by apv:Apar_0129 or pac:PPA2318.
- D-Erythrose4-phosphate + Glycerone-phosphate <=> Sedoheptulose 1,7-bisphosphate in the cytosol. Sedoheptulose 1,7-Bisphosphate D-Glyceraldehyde-3-Phosphate-Lyase (EC 4.1.2.-, 4.1.2.13), encoded by pak:HMPREF0675_5089 or pac:PPA2011.

Steroid degradation
- 3-HSA + FMNH2 + O2 => 3,4-Dihydroxy-9,10-secoandrosta-1,3,5(10)-triene-9,17-dione + H2O + FMN in the cytosol. 3-Hydroxy-9,10-Secoandrosta-1,3,5(10)-Triene-9,17-Dione,Fmnh2:Oxygen Oxidoreductase (EC 1.14.14.12), encoded by gpo:GPOL_c08980.

Phenylpropanoid biosynthesis
- beta-D-Glucosyl-2-coumarinate + H2O <=> 2-Coumarinate + beta-D-Glucose in the cytosol. Beta-D-Glucosyl-2-Coumarinate Glucohydrolase (EC 3.2.1.21), encoded by lxy:O159_27230 or noa:BKM31_32915 or now:GBF35_11770.
- 5-Hydroxyferuloyl-CoA + S-Adenosyl-L-methionine <=> Sinapoyl-CoA + S-Adenosyl-homocysteine + H+ in the cytosol. S-Adenosyl-L-Methionine:Caffeoyl-Coa 3-O-Methyltransferase (EC 2.1.1.104), encoded by hyg:AUC43_09705.

enterobacterial common antigen biosynthesis
- Undecaprenylphosphate + UDP-N-acetylglucosamine <=> Undecaprenyl diphospho N-acetyl-glucosamine + UMP in the cytosol. Udp-N-Acetyl-D-Glucosamine:Undecaprenyl-Phosphate N-Acetyl-D-Glucosamine Phosphotransferase (EC 2.7.8.33), encoded by pac:PPA1248.

lactose degradation II
- 3-Ketolactose + H2O <=> 3-Keto-beta-D-galactose + beta-D-Glucose in the cytosol. 3-Ketolactose Hydrolase (EC 3.2.1.23), encoded by alus:STSP2_02529 or ttm:Tthe_1930 or pak:HMPREF0675_4752.

Taurine and hypotaurine metabolism
- Phosphate + Acetyl-CoA <=> Acetylphosphate + CoA in the cytosol. Acetyl-Coa:Phosphate Acetyltransferase (EC 2.3.1.8), encoded by alb:AEB_P3089.
- Taurine + (5-L-Glutamyl)-peptide <=> 5-Glutamyl-taurine + Peptide in the cytosol. (5-L-Glutamyl)-Peptide:Taurine 5-Glutamyltransferase (EC 2.3.2.2), encoded by hpaz:K756_11830.

Xylene degradation
- Propanal + NAD + CoA <=> NADH + H+ + Propionyl-CoA in the cytosol. Propanal:Nad+ Oxidoreductase (Coa-Acylating) (EC 1.2.1.-, 1.2.1.87), encoded by pach:PAGK_1670.

Flavone and flavonol biosynthesis
- Luteolin 7-O-[beta-D-glucuronosyl-(1->2)-beta-D-glucuronide]-4'-O-beta-D- glucuronide + H2O <=> Luteolin 7-O-beta-D-diglucuronide + beta-D-Glucuronic acid in the cytosol. beta-D-glucuronoside glucuronosohydrolase (EC 3.2.1.31), encoded by pac:PPA2333.

Insect hormone biosynthesis
- Farnesal <=> Farnesoic acid in the cytosol. rxn11532, encoded by sld:T261_0279.

superpathway of seleno-compound metabolism
- O-Acetyl-L-serine + Selenide <=> Acetate + Selenocysteine in the cytosol. O3-Acetyl-L-serine acetate-lyase (adding hydrogen sulfide) (EC 2.5.1.47), encoded by pfla:Pflav_073950 or pac:PPA0963.

Synthesis and degradation of ketone bodies
- (R)-3-Hydroxybutanoate + NAD <=> Acetoacetate + NADH + H+ in the cytosol. 3-Hydroxybutanoate:Nad+ Oxidoreductase, Glyoxysome (EC 1.1.1.30), encoded by smt:Smal_1682.

Biosynthesis of ansamycins
- Aminofructose 6-phosphate + ribose-5-phosphate <=> Iminoerythrose 4-phosphate + Sedoheptulose7-phosphate in the cytosol. 1-deoxy-1-imino-D-erythrose 4-phosphate synthase (EC 2.2.1.1), encoded by apv:Apar_0129 or pac:PPA2318.
- Proansamitocin <=> 19-Chloroproansamitocin in the cytosol. R09851, encoded by srw:TUE45_00076.

unsaturated, even numbered fatty acid beta-oxidation
- 3-Hydroxybutanoyl-CoA <=> H2O + Crotonyl-CoA in the cytosol. Atech2 (EC 4.2.1.119, 4.2.1.17, 4.2.1.55), encoded by dex:HWD60_13890 or pak:HMPREF0675_4955.

Caprolactam degradation
- 2-Oxepanone + H2O => 6-Hydroxyhexanoate + H+ in the cytosol. epsilon-Caprolactone lactonohydrolase (EC 3.1.1.-, 3.1.1.17), encoded by salu:DC74_221.

Zeatin biosynthesis
- DMAPP + tRNA <=> tRNA containing 6-isopentenyladenosine + PPi in the cytosol. delta2-isopentenyl-diphosphate:tRNA isopentenyltransferase (EC 2.5.1.75), encoded by pac:PPA1019.

Carotenoid biosynthesis
- FADH2 + (4E,6E,8E,10E,12E,14E,16E,18E,20E)-2,6,10,15,19,23-hexamethyltetracosa-2,4,6,8,10,12,14,16,18,20,22-undecaene => 4,4'-Diaponeurosporene + FAD in the cytosol. 4,4'-Diapophytoene:Fad Oxidoreductase (EC 1.3.8.2), encoded by mgg:MPLG2_2121.
- Dehydrosqualene => 4,4'-Diaponeurosporene + 6 H+ in the cytosol. 4,4'-Diapophytoene:Fad Oxidoreductase (EC 1.3.8.2), encoded by mgg:MPLG2_2121.

Lipoic acid metabolism
- Apoprotein + Lipoyl-ACP <=> H+ + ACP + Protein N6-(lipoyl)lysine in the cytosol. lipoyl-[acp]:protein N6-lipoyltransferase (EC 2.3.1.181), encoded by pak:HMPREF0675_3761.
- Apoprotein + Octanoyl-ACP <=> Protein N6-(octanoyl)lysine + H+ + ACP in the cytosol. octanoyl-[acp]:protein N6-octanoyltransferase (EC 2.3.1.181), encoded by pak:HMPREF0675_3761.

Tetracycline biosynthesis
- 4-Dedimethyl-6-dehydro-anhydrotetracycline => 4-Dedimethylamino-4-oxo-anhydrotetracycline in the cytosol. R09197, encoded by kau:B6264_18545.

Phosphonate and phosphinate metabolism
- Demethylphosphinothricin + Acetyl-CoA <=> N-Adpt + CoA + H+ in the cytosol. acetyl-CoA:demethylphosphinothricin N-acetyltransferase (EC 2.3.1.-, 2.3.1.183), encoded by svc:STVA_27230.

base-degraded thiamine salvage
- NH3 + Toxopyrimidine => (4-amino-2-methylpyrimidin-5-yl)methanaminium + H2O + H+ in the cytosol. 4-amino-5-aminomethyl-2-methylpyrimidine aminohydrolase (EC 3.5.99.2), encoded by pac:PPA1507.

Geraniol degradation
- (2E)-5-Methylhexa-2,4-dienoyl-CoA + H2O <=> 3-Hydroxy-5-methylhex-4-enoyl-CoA in the cytosol. 3-hydroxy-5-methylhex-4-enoyl-CoA hydro-lyase (EC 4.2.1.-, 4.2.1.17), encoded by pak:HMPREF0675_4955.

Biosynthesis of type II polyketide products
- 7,9,12-Octaketide intermediate 3 <=> Octaketide bicyclic intermediate + H2O in the cytosol. R09305 (EC 4.-.-.-), encoded by aja:AJAP_37585.
- Plicamycin => 4'-keto-mithramycin + 2 H+ in the cytosol. R09354, encoded by ag:CAK50787.

Chlorocyclohexane and chlorobenzene degradation
- H2O + Chloroacetic acid <=> Cl- + H+ + Glycolate in the cytosol. Chloroacetic acid halidohydrolase (EC 3.8.1.2, 3.8.1.3), encoded by ari:UM93_11285.

lovastatin biosynthesis
- 11 NADPH + S-Adenosyl-L-methionine + Acetyl-CoA + 18 H+ + 8 Malonyl-CoA => Dihydromonacolin L + 6 H2O + 11 NADP + 9 CoA + 8 CO2 + S-Adenosyl-homocysteine in the cytosol. Acyl-Coa:Malonyl-Coa C-Acyltransferase (Decarboxylating, Oxoacyl- And Enoyl-Reducing, Thioester-Hydrolysing) (EC 2.3.1.161), no gene assigned.

hydrogen sulfide biosynthesis II (mammalian)
- L-Cysteine <=> H2S + (2R)-2-azaniumyl-4-{[(2R)-2-azaniumyl-2-carboxylatoethyl]sulfanyl}butanoate in the cytosol. rxn45238_c, no gene assigned.

L-methionine biosynthesis II (plants)
- L-Cysteine + O-Phospho-L-homoserine => Phosphate + (2R)-2-azaniumyl-4-{[(2R)-2-azaniumyl-2-carboxylatoethyl]sulfanyl}butanoate in the cytosol. CYSPH-RXN (EC 2.5.1.-), no gene assigned.

L-proline biosynthesis II (from arginine)
- H2O + 2 H+ + Citrulline <=> CO2 + NH3 + Ornithine in the cytosol. L-Citrulline N5-carbamoyldihydrolase (EC 3.5.1.20), no gene assigned.

L-phenylalanine degradation III
- L-Alanine => Pyruvate + L-Phenylalanine in the cytosol. rxn48224_c, no gene assigned.

superpathway of coenzyme A biosynthesis III (mammals)
- ADP + H+ => ATP + PAN in the cytosol. type III pantothenate kinase (EC 2.7.1.33), no gene assigned.

peptidoglycan biosynthesis II (staphylococci)
- 2 [N-acetylglucosamine-N-acetylmuramoyl-L-alanyl-D-glutamyl-L-lysyl-(Gly5)-D-alanyl-D-alanine]2 diphospho-undecaprenyl + 3 H2O => N-acetylglucosamine--N-acetylmuramoyl-(tetrapeptide) diphospho-undecaprenol dimer with D,D cross-link (S. aureus) + 4 D-Alanine + Bactoprenyl diphosphate in the cytosol. RXN-11065 (EC 3.4.16.4), no gene assigned.
- 2 [N-acetylglucosamine-N-acetylmuramoyl-L-alanyl-D-glutamyl-L-lysyl-(Gly5)-D-alanyl-D-alanine]2 diphospho-undecaprenyl <=> D-Alanine + N-acetylglucosamine--N-acetylmuramoyl-(tetrapeptide) diphospho-undecaprenol dimer with D,D cross-link (S. aureus) in the cytosol. rxn44448_c, no gene assigned.

pyridoxal 5'-phosphate biosynthesis II
- L-Glutamine + ribose-5-phosphate + Glyceraldehyde3-phosphate => 3 H2O + Phosphate + Pyridoxal phosphate + L-Glutamate + H+ in the cytosol. Pyridoxal 5'-Phosphate Synthase (Glutamine Hydrolyzing) (EC 4.3.3.6), no gene assigned.

L-lysine biosynthesis I
- Pyruvate + L-Aspartate4-semialdehyde => Dihydrodipicolinate + 2 H2O + H+ in the cytosol. L-Aspartate-4-Semialdehyde Hydro-Lyase (Adding Pyruvate And Cyclizing) (EC 4.2.1.52), no gene assigned.

poly(ribitol phosphate) wall teichoic acid biosynthesis I (B. subtilis)
- Undecaprenyl diphospho N-acetyl-glucosamine + UDP-N-acetyl-D-mannosamine <=> N-Acetyl-beta-D-mannosaminyl-1,4-N-acetyl-D- glucosaminyldiphosphoundecaprenol + UDP in the cytosol. Udp-N-Acetyl-D-Mannosamine:N-Acetyl-Beta-D-Glucosaminyldiphosphoundecaprenol Beta-1,4-N-Acetylmannosaminyltransferase (EC 2.4.1.187), no gene assigned.

indolmycin biosynthesis
- Pyruvate + L-Tryptophan => L-Alanine in the cytosol. rxn46162_c (EC 2.6.1.99), no gene assigned.

poly(glycerol phosphate) wall teichoic acid biosynthesis
- CMP => CDPglycerol in the cytosol. CDPglycerol:poly(glycerophosphate) glycerophosphotransferase (EC 2.7.8.12), no gene assigned.